AGORA2 Bacillus atrophaeus str Dugway: Others
Organism: Bacillus atrophaeus str Dugway
3 reactions and 5 genes.

1. NG,NG-Dimethyl-L-arginine dimethylamidohydrolase, EC 3.5.3.18
   NG,NG-Dimethyl-L-arginine + H2O <=> L-citrulline + Dimethylamine  (cytosol)
   Genes: BATR_RS08385

2. triphosphoribosyl-dephospho-CoA synthase
   ATP + Dephospho-CoA + H+ <=> Adenine + 2-(5-triphosphoribosyl)-3-dephospho-CoA  (cytosol)
   Genes: BATR_RS12595 or upp or BATR_RS09660

3. Peptide-methionine thioredoxin-disulfide S-oxidoreductase
   H2O + Peptide-L-methionine + Oxidized thioredoxin <=> Peptide-L-methionine (R)-S-oxide + Reduced thioredoxin  (cytosol)
   Genes: BATR_RS17170